Cardiolipin Biosynthesis CL(i-12:0/i-17:0/18:2(9Z,11Z)/a-25:0) (SMP0052683, PW053591)

Organism: Homo sapiens
Category: Disease

Summary:
Cardiolipin (CL) is an important component of the inner mitochondrial membrane where it constitutes about 20% of the total lipid composition. It is essential for the optimal function of numerous enzymes that are involved in mitochondrial energy metabolism. (Wikipedia) Cardiolipin biosynthesis occurs mainly in the mitochondria, but there also exists an alternative synthesis route for CDP-diacylglycerol that takes place in the endoplasmic reticulum. This second route may supplement this pathway. All membrane-localized enzymes are coloured dark green in the image. First, dihydroxyacetone phosphate (or glycerone phosphate) from glycolysis is used by the cytosolic enzyme glycerol-3-phosphate dehydrogenase [NAD(+)] to synthesize sn-glycerol 3-phosphate. Second, the mitochondrial outer membrane enzyme glycerol-3-phosphate acyltransferase esterifies an acyl-group to the sn-1 position of sn-glycerol 3-phosphate to form 1-acyl-sn-glycerol 3-phosphate (lysophosphatidic acid or LPA). Third, the enzyme 1-acyl-sn-glycerol-3-phosphate acyltransferase converts LPA into phosphatidic acid (PA or 1,2-diacyl-sn-glycerol 3-phosphate) by esterifying an acyl-group to the sn-2 position of the glycerol backbone. PA is then transferred to the inner mitochondrial membrane to continue cardiolipin synthesis. Fourth, magnesium-dependent phosphatidate cytidylyltransferase catalyzes the conversion of PA into CDP-diacylglycerol. Fifth, CDP-diacylglycerol--glycerol-3-phosphate 3-phosphatidyltransferase synthesizes phosphatidylglycerophosphate (PGP). Sixth, phosphatidylglycerophosphatase and protein-tyrosine phosphatase dephosphorylates PGP to form phosphatidylglycerol (PG). Last, cardiolipin synthase catalyzes the synthesis of cardiolipin by transferring a phosphatidyl group from a second CDP-diacylglycerol to PG. It requires a divalent metal cation cofactor. Newly synthesized cardiolipins undergo remodeling, a process carried out by the enzyme tafazzin. A mutated tafazzin gene disrupts this post-synthetic remodeling and causes Barth syndrome (BTHS), an X-linked human disease (PMID: 16973164). BTHS patients seem to lack acyl specificity and consequently, many potential cardiolipin species can exist (PMID: 16226238).

Steps:
1. NADH + Dihydroxyacetone phosphate + Hydrogen Ion => NAD + Glycerol 3-phosphate; catalysed by Glycerol-3-phosphate dehydrogenase [NAD(+)], cytoplasmic (GPD1)
2. Isododecanoyl-CoA + Glycerol 3-phosphate => Coenzyme A + LPA(i-12:0/0:0); catalysed by Glycerol-3-phosphate acyltransferase 1, mitochondrial (GPAM)
3. LPA(i-12:0/0:0) + Isoheptadecanoyl-CoA => Coenzyme A + PA(i-12:0/i-17:0); catalysed by 1-acyl-sn-glycerol-3-phosphate acyltransferase epsilon (AGPAT5)
4. Cytidine triphosphate + PA(i-12:0/i-17:0) => CDP-DG(i-12:0/i-17:0) + Pyrophosphate; catalysed by Phosphatidate cytidylyltransferase 2 (CDS2); EC 2.7.7.41
5. CDP-DG(i-12:0/i-17:0) + Glycerol 3-phosphate => Cytidine monophosphate + PGP(i-12:0/i-17:0); catalysed by CDP-diacylglycerol--glycerol-3-phosphate 3-phosphatidyltransferase, mitochondrial (PGS1); EC 2.7.8.5
6. PGP(i-12:0/i-17:0) + Water => PG(i-12:0/i-17:0) + Phosphate; catalysed by Phosphatidylglycerophosphatase and protein-tyrosine phosphatase 1 (PTPMT1)
7. CDP-DG(18:2(9Z,11Z)/a-25:0) + PG(i-12:0/i-17:0) => Cytidine monophosphate + CL(i-12:0/i-17:0/18:2(9Z,11Z)/a-25:0); catalysed by Cardiolipin synthase (CRLS1)

Linked pathways:
Glycolysis via Dihydroxyacetone phosphate

Proteins:
Phosphatidate cytidylyltransferase 2 (CDS2, O95674); Cardiolipin synthase (CRLS1, Q9UJA2); CDP-diacylglycerol--glycerol-3-phosphate 3-phosphatidyltransferase, mitochondrial (PGS1, Q32NB8); Glycerol-3-phosphate acyltransferase 1, mitochondrial (GPAM, Q9HCL2); Glycerol-3-phosphate dehydrogenase [NAD(+)], cytoplasmic (GPD1, P21695); Phosphatidylglycerophosphatase and protein-tyrosine phosphatase 1 (PTPMT1, Q8WUK0); 1-acyl-sn-glycerol-3-phosphate acyltransferase epsilon (AGPAT5, Q9NUQ2)

Metabolites:
CDP-DG(18:2(9Z,11Z)/a-25:0); CDP-DG(i-12:0/i-17:0); CL(i-12:0/i-17:0/18:2(9Z,11Z)/a-25:0); Coenzyme A; Cytidine monophosphate; Cytidine triphosphate; Dihydroxyacetone phosphate; Glycerol 3-phosphate; Hydrogen Ion; Isododecanoyl-CoA; Isoheptadecanoyl-CoA; LPA(i-12:0/0:0); NAD; NADH; PA(i-12:0/i-17:0); PG(i-12:0/i-17:0); PGP(i-12:0/i-17:0); Phosphate; Pyrophosphate; Water

References:
PMID 16678169, PMID 21173190, PMID 22409430, PMID 18238778, PMID 16460752, PMID 24549054, PMID 7772607, PMID 14702039, PMID 17974005